One subsystem of AGORA 1.03 Streptococcus gordonii str. Challis substr. CH1, a genome-scale metabolic model of Streptococcus gordonii str. Challis substr. CH1: 3 reactions and 1 gene.

1. Myo-Inositol 1-Phosphatase, EC 3.1.3.25
   H2O + 1D-myo-inositol 1-phosphate(2-) -> myo-inositol + phosphate  (cytosol)
   Genes: g.1638.peg.565

2. Myo-Inositol 3-Phosphatase, EC 3.1.3.25
   H2O + 1D-myo-inositol 3-phosphate(2-) -> myo-inositol + phosphate  (cytosol)
   Genes: g.1638.peg.565

3. Myo-Inositol 4-Phosphatase, EC 3.1.3.25
   H2O + 1D-myo-inositol 4-phosphate(2-) -> myo-inositol + phosphate  (cytosol)
   Genes: g.1638.peg.565

Subsystem: Inositol phosphate metabolism